Pathway: RNA degradation - Alteromonas sp. BL110
KEGG pathway alta03018
Organism: Alteromonas sp. BL110 (Prokaryotes > Bacteria > other Gammaproteobacteria > Alteromonas)
The steps and any description are KEGG's general ones. This genome's genes are matched to them by orthology.
Only part of this genome's gene assignments is listed here.
Class: Genetic Information Processing > Folding, sorting and degradation

[Genes]
- ppk1 (D1814_03755): polyphosphate kinase [K00937; EC 2.7.4.1]
- rho (D1814_05250): transcription termination factor Rho [K03628]
- rhlB (D1814_05265): ATP-dependent RNA helicase RhlB [K03732; EC 5.6.2.7]
- dnaK (D1814_00985): molecular chaperone DnaK [K04043]
- groL (D1814_08420): chaperonin GroEL [K04077; EC 5.6.1.7]
